# Cardiolipin Biosynthesis CL(8:0/14:0/16:0/19:0) (SMP0230189)

Organism: Homo sapiens
Category: Metabolite Pathway / Metabolic

## Summary
Cardiolipin (CL) is an important component of the inner mitochondrial membrane where it constitutes about 20% of the total lipid composition. It is essential for the optimal function of numerous enzymes that are involved in mitochondrial energy metabolism (Wikipedia). Cardiolipin biosynthesis occurs mainly in the mitochondria, but there also exists an alternative synthesis route for CDP-diacylglycerol that takes place in the endoplasmic reticulum. This second route may supplement this pathway. All membrane-localized enzymes are coloured dark green in the image. First, dihydroxyacetone phosphate (or glycerone phosphate) from glycolysis is used by the cytosolic enzyme glycerol-3-phosphate dehydrogenase [NAD(+)] to synthesize sn-glycerol 3-phosphate. Second, the mitochondrial outer membrane enzyme glycerol-3-phosphate acyltransferase esterifies an acyl-group to the sn-1 position of sn-glycerol 3-phosphate to form 1-acyl-sn-glycerol 3-phosphate (lysophosphatidic acid or LPA). Third, the enzyme 1-acyl-sn-glycerol-3-phosphate acyltransferase converts LPA into phosphatidic acid (PA or 1,2-diacyl-sn-glycerol 3-phosphate) by esterifying an acyl-group to the sn-2 position of the glycerol backbone. PA is then transferred to the inner mitochondrial membrane to continue cardiolipin synthesis. Fourth, magnesium-dependent phosphatidate cytidylyltransferase catalyzes the conversion of PA into CDP-diacylglycerol. Fifth, CDP-diacylglycerol--glycerol-3-phosphate 3-phosphatidyltransferase synthesizes phosphatidylglycerophosphate (PGP). Sixth, phosphatidylglycerophosphatase and protein-tyrosine phosphatase dephosphorylates PGP to form phosphatidylglycerol (PG). Last, cardiolipin synthase catalyzes the synthesis of cardiolipin by transferring a phosphatidyl group from a second CDP-diacylglycerol to PG. It requires a divalent metal cation cofactor.

## Reactions among these elements
1. Dihydroxyacetone phosphate + NADH => Glycerol 3-phosphate + NAD; catalysed by Glycerol-3-phosphate dehydrogenase [NAD(+)], cytoplasmic (GPD1)
2. Octanoyl-CoA + Glycerol 3-phosphate => Coenzyme A + LysoPA(8:0/0:0); catalysed by Glycerol-3-phosphate acyltransferase (GPAM)
3. LysoPA(8:0/0:0) + Tetradecanoyl-CoA  => Coenzyme A + PA(8:0/14:0); catalysed by 1-Acyl-sn-glycerol-3-phosphate acyltransferase epsilon

## Proteins
Glycerol-3-phosphate dehydrogenase [NAD(+)], cytoplasmic (GPD1, P21695); 1-Acyl-sn-glycerol-3-phosphate acyltransferase epsilon (AGPAT5, Q9NUQ2); Phosphatidate cytidylyltransferase 2 (CDS2, O95674); CDP-diacylglycerol--glycerol-3-phosphate 3-phosphatidyltransferase, mitochondrial (PGS1, Q32NB8); Phosphatidylglycerophosphatase and protein-tyrosine phosphatase 1 (PTPMT1, Q8WUK0); Cardiolipin synthase (CRLS1, Q9UJA2); Glycerol-3-phosphate acyltransferase

## Genes in the diagram
GPAM

## Metabolites
Coenzyme A; Cytidine monophosphate; Cytidine triphosphate; Dihydroxyacetone phosphate; Glycerol 3-phosphate; Hydrogen Ion; LysoPA(8:0/0:0); NAD; NADH; Octanoyl-CoA; PA(8:0/14:0); PG(16:0/16:0); Phosphate; Pyrophosphate; Tetradecanoyl-CoA ; Water

## References
PMID 16678169, PMID 21173190, PMID 22409430, PMID 18238778, PMID 24549054, PMID 7772607, PMID 14702039, PMID 17974005